One subsystem of AGORA2 Staphylococcus epidermidis FRI909, a genome-scale metabolic model of Staphylococcus epidermidis FRI909, version 2.01: 11 reactions and 7 genes.

1. Cobinamide adenyltransferase, EC 2.5.1.17
   ATP + Cobinamide + H+ <=> Adenosyl cobinamide + triphosphate(5-)  (cytosol)

2. Adenosyl cobinamide kinase, EC 2.7.1.156
   Adenosyl cobinamide + ATP => Adenosyl cobinamide phosphate + ADP + H+  (cytosol)
   Genes: GSEF_RS10190 or WP_002457272.1

3. Adenosyl cobinamide phosphate guanyltransferase, EC 2.7.1.156
   Adenosyl cobinamide phosphate + GTP + H+ => Adenosine-GDP-cobinamide + Diphosphate  (cytosol)

4. Adenosylcobalamin 5-phosphate synthase, EC 3.1.3.73
   Adenosine-GDP-cobinamide + N1-(alpha-D-ribosyl)-5,6-dimethylbenzimidazole => Adenosylcobalamin + GMP + H+  (cytosol)

5. Adenosyl cobinamide kinase (GTP), EC 2.7.1.156
   Adenosyl cobinamide + GTP => Adenosyl cobinamide phosphate + GDP + H+  (cytosol)
   Genes: GSEF_RS10190 or WP_002457272.1

6. Oxygen Independent coproporphyrinogen-III oxidase, EC 1.3.99.22
   2 S-Adenosyl-L-methionine + Coproporphyrinogen III => 2 CO2 + 2 5-Deoxyadenosine + 2 L-methionine + Protoporphyrinogen IX  (cytosol)

7. alpha-ribazole 5-phosphate phosphatase, EC 3.1.3.-
   N1-(5-Phospho-alpha-D-ribosyl)-5,6-dimethylbenzimidazole + H2O => phosphate + N1-(alpha-D-ribosyl)-5,6-dimethylbenzimidazole  (cytosol)

8. S adenosyl L methionine uroporphyrinogen III C methyltransferase
   S-Adenosyl-L-methionine + Uroporphyrinogen III <=> S-Adenosyl-L-homocysteine + H+ + Precorrin 1  (cytosol)
   Genes: GSEF_RS09935 or GSEF_RS03145

9. S adenosyl L methionine precorrin 1 C methyltransferase
   S-Adenosyl-L-methionine + Precorrin 1 <=> S-Adenosyl-L-homocysteine + dihydrosirohydrochlorin  (cytosol)
   Genes: GSEF_RS09935 or GSEF_RS03145

10. sirohydrochlorin dehydrogenase (NAD), EC 1.3.1.76, 2.1.1.107
   dihydrosirohydrochlorin + NAD+ => H+ + NADH + sirohydrochlorin  (cytosol)
   Genes: 764544.3.1714_1.peg or 764544.3.1715_2.peg or 764544.3.243_2.peg

11. sirohydrochlorin ferrochelatase, EC 2.1.1.107, 1.3.1.76, 4.99.1.4
   Fe2+ + sirohydrochlorin => 3 H+ + Siroheme  (cytosol)

Genes: GSEF_RS10190, WP_002457272.1, GSEF_RS09935, GSEF_RS03145, 764544.3.1714_1.peg, 764544.3.1715_2.peg, 764544.3.243_2.peg

Subsystem: Vitamin B12 metabolism